Fatty acid oxidation in Enterobacter hormaechei YT3
Subsystem of AGORA 1.03 Enterobacter hormaechei YT3, a genome-scale metabolic model of Enterobacter hormaechei YT3. It holds 9 reactions and 8 genes.

- Acetyl-CoA + Butanoyl-CoA ⇌ 3-Oxohexanoyl-CoA + CoA in the cytosol. acetyl-CoA C-acyltransferase (butanoyl-CoA) (r) (EC 2.3.1.16, 2.3.1.9), encoded by (g.31510.CDS.1791 or g.31510.CDS.3236 or g.31510.CDS.2150 or g.31510.CDS.3082) or (g.31510.CDS.3082 or g.31510.CDS.3236 or g.31510.CDS.1791 or g.31510.CDS.2150).
- Acetyl-CoA + Hexanoyl-CoA (n-C6:0CoA) ⇌ 3-Oxooctanoyl-CoA + CoA in the cytosol. acetyl-CoA C-acyltransferase (hexanoyl-CoA) (r) (EC 2.3.1.9), encoded by g.31510.CDS.3082 or g.31510.CDS.1791 or g.31510.CDS.3236 or g.31510.CDS.2150.
- Acetyl-CoA + Octanoyl-CoA (n-C8:0CoA) ⇌ 3-Oxodecanoyl-CoA + CoA in the cytosol. acetyl-CoA C-acyltransferase (octanoyl-CoA) (r) (EC 2.3.1.16, 2.3.1.9), encoded by g.31510.CDS.3082 or g.31510.CDS.1791 or g.31510.CDS.2150 or g.31510.CDS.3236.
- Acetyl-CoA + Decanoyl-CoA (n-C10:0CoA) ⇌ 3-Oxododecanoyl-CoA + CoA in the cytosol. acetyl-CoA C-acyltransferase (decanoyl-CoA) (r) (EC 2.3.1.9), encoded by g.31510.CDS.1791 or g.31510.CDS.2150 or g.31510.CDS.3236 or g.31510.CDS.3082.
- Acetyl-CoA + Dodecanoyl-CoA (n-C12:0CoA) ⇌ 3-Oxotetradecanoyl-CoA + CoA in the cytosol. acetyl-CoA C-acyltransferase (dodecanoyl-CoA) (r) (EC 2.3.1.16, 2.3.1.9), encoded by g.31510.CDS.3082 or g.31510.CDS.1791 or g.31510.CDS.3236 or g.31510.CDS.2150.
- Acetyl-CoA + Tetradecanoyl-CoA (n-C14:0CoA) ⇌ 3-oxopalmitoyl-CoA(4-) + CoA in the cytosol. acetyl-CoA C-acyltransferase (tetradecanoyl-CoA) (r) (EC 2.3.1.155, 2.3.1.16, 2.3.1.9), encoded by g.31510.CDS.1791 or g.31510.CDS.3236 or g.31510.CDS.2150 or g.31510.CDS.3082.
- H2O + Octanoyl-ACP (n-C8:0ACP) → acyl carrier protein + H+ + octanoate (n-C8:0) in the cytosol. fatty-acyl-ACP hydrolase (EC 3.1.2.21), encoded by g.31510.CDS.1568.
- acyl carrier protein + Acetyl-CoA ⇌ Acetyl-ACP + CoA in the cytosol. Acetyl Coenzyme A Acp Transacylase (EC 2.3.1.-, 2.3.1.179, 2.3.1.180), encoded by g.31510.CDS.2371 and g.31510.CDS.2010.
- acyl carrier protein + Malonyl-CoA ⇌ CoA + Malonyl-[acyl-carrier protein] in the cytosol. Malonyl Coenzyme A-Acp Transacylase (EC 2.3.1.-, 2.3.1.0, 2.3.1.39), encoded by g.31510.CDS.2713.